threo-tetrahydrobiopterin biosynthesis in an organism or community that the file does not name
Subsystem of filtered-Reactions.tbl (DriesClose/Validation-PaRMMoSaHN), a genome-scale metabolic model of an organism or community that the file does not name. It holds 5 reactions and 1 gene.

reaction | equation | compartment | EC | gene rule | PMID
GTP 7,8-8,9-dihydrolase | H2O + GTP => 2 H+ + Formate + 7,8-Dihydroneopterin 3'-triphosphate | cytosol | 3.5.4.16 | KDHFCO_07010 | -
formamidopyrimidine nucleoside triphosphate amidohydrolase | H2O + Formamidopyrimidine nucleoside triphosphate <=> H+ + Formate + 2,5-Diaminopyrimidine nucleoside triphosphate | cytosol | 3.5.4.16 | KDHFCO_07010 | -
2,5-Diaminopyrimidine nucleoside triphosphate mutase | 2,5-Diaminopyrimidine nucleoside triphosphate <=> 2,5-Diamino-6-(5'-triphosphoryl-3',4'-trihydroxy-2'-oxopentyl)- amino-4-oxopyrimidine | cytosol | 3.5.4.16 | KDHFCO_07010 | -
2-Amino-4-hydroxy-6-(erythro-1,2,3-trihydroxypropyl) dihydropteridine triphosphate hydrolase | 2,5-Diamino-6-(5'-triphosphoryl-3',4'-trihydroxy-2'-oxopentyl)- amino-4-oxopyrimidine => H2O + 7,8-Dihydroneopterin 3'-triphosphate | cytosol | 3.5.4.16 | KDHFCO_07010 | -
GTP 8,9-hydrolase | H2O + GTP => H+ + Formamidopyrimidine nucleoside triphosphate | cytosol | 3.5.4.16 | KDHFCO_07010 | -